Holdemania_filiformis_VPI_J1_31B_1_DSM_12042 (opencobra/cobratoolbox): Purine catabolism
Organism: Holdemania filiformis
12 reactions and 7 genes.

- H+ + 5-amino-1-(5-phospho-D-ribosyl)imidazole-4-carboxylate → CO2 + 5-amino-1-(5-phospho-D-ribosyl)imidazole in the cytosol. 5aizc decarboxylase, encoded by 545696.5.peg.2595.
- H+ + H2O + Adenosine → Ammonium + Inosine in the cytosol. Adenosine deaminase (EC 3.5.4.4), encoded by 545696.5.peg.1219 or 545696.5.peg.3375.
- phosphate + Inosine ⇌ Hypoxanthine + alpha-D-Ribose 1-phosphate in the cytosol. purine-nucleoside phosphorylase (Inosine) (EC 2.4.2.1, 2.4.2.15), encoded by 545696.5.peg.2454 or 545696.5.peg.3433.
- phosphate + Deoxyinosine ⇌ Hypoxanthine + 2-Deoxy-D-ribose 1-phosphate in the cytosol. purine-nucleoside phosphorylase (Deoxyinosine) (EC 2.4.2.1, 2.4.2.4), encoded by 545696.5.peg.2454 or 545696.5.peg.3433.
- phosphate + 2-deoxyadenosine ⇌ Adenine + 2-Deoxy-D-ribose 1-phosphate in the cytosol. purine-nucleoside phosphorylase (Deoxyadenosine) (EC 2.4.2.1), encoded by 545696.5.peg.2454 or 545696.5.peg.3433.
- phosphate + Deoxyguanosine ⇌ 2-Deoxy-D-ribose 1-phosphate + Guanine in the cytosol. purine-nucleoside phosphorylase (Deoxyguanosine) (EC 2.4.2.1, 2.4.2.4), encoded by 545696.5.peg.2454 or 545696.5.peg.3433.
- phosphate + Guanosine ⇌ Guanine + alpha-D-Ribose 1-phosphate in the cytosol. purine-nucleoside phosphorylase (Guanosine) (EC 2.4.2.1, 2.4.2.15), encoded by 545696.5.peg.2454 or 545696.5.peg.3433.
- H2O + Adenosine → Adenine + D-ribose in the cytosol. adenosine hydrolase (EC 3.2.2.1, 3.2.2.7, 3.2.2.8), encoded by 545696.5.peg.1417.
- H+ + 5-Hydroxy-2-oxo-4-ureido-2,5-dihydro-1H-imidazole-5-carboxylate → CO2 + (R)-Allantoin in the cytosol. R06605 (unclear reaction, KEGG), no gene assigned.
- H+ + 5-Hydroxy-2-oxo-4-ureido-2,5-dihydro-1H-imidazole-5-carboxylate → CO2 + Allantoin in the cytosol. 2-oxo-4-hydroxy-4-carboxy-5-ureidoimidazoline decarboxylase, no gene assigned.
- H2O + 5-Hydroxyisourate ⇌ CO2 + Allantoin in the cytosol. RE3352, no gene assigned.
- Diphosphate + Xanthosine 5'-phosphate ⇌ 5-Phospho-alpha-D-ribose 1-diphosphate + Xanthine in the cytosol. Xanthine phosphoribosyltransferase, reversible, encoded by 545696.5.peg.934.

Genes: 545696.5.peg.2595, 545696.5.peg.1219, 545696.5.peg.3375, 545696.5.peg.1417, 545696.5.peg.2454, 545696.5.peg.3433, 545696.5.peg.934